One subsystem of bin_58_operams (gzampieri/coco_paper), a genome-scale metabolic model of an organism or community that the file does not name: 22 reactions and 22 genes.
The model file names no subsystems; reactions are grouped by the subsystem or pathway that their identifiers have in BiGG, VMH, KEGG or MetaCyc, so a group may be only a fragment of its pathway.

- L-Aspartate + GTP + IMP -> N6-(1,2-Dicarboxyethyl)-AMP + GDP + 2 H+ + Phosphate in the cytosol. Adenylosuccinate synthase (EC 6.3.4.4), encoded by bin_58_operams__8_43.
- N6-(1,2-Dicarboxyethyl)-AMP <-> AMP + Fumarate in the cytosol. Adenylsuccinate lyase (EC 4.3.2.2), encoded by bin_58_operams__5_41.
- (S)-2-[5-Amino-1-(5-phospho-D-ribosyl)imidazole-4-carboxamido]succinate <-> 5-Amino-1-(5-Phospho-D-ribosyl)imidazole-4-carboxamide + Fumarate in the cytosol. Adenylosuccinate lyase (EC 4.3.2.2), encoded by bin_58_operams__5_41.
- 10-Formyltetrahydrofolate + 5-Amino-1-(5-Phospho-D-ribosyl)imidazole-4-carboxamide <-> 5-Formamido-1-(5-phospho-D-ribosyl)imidazole-4-carboxamide + 5,6,7,8-Tetrahydrofolate in the cytosol. Phosphoribosylaminoimidazolecarboxamide formyltransferase (EC 2.1.2.3), encoded by bin_58_operams__22_6.
- H2O + IMP <-> 5-Formamido-1-(5-phospho-D-ribosyl)imidazole-4-carboxamide in the cytosol. IMP cyclohydrolase (EC 3.5.4.10), encoded by bin_58_operams__22_6.
- 10-Formyltetrahydrofolate + N1-(5-Phospho-D-ribosyl)glycinamide <-> N2-Formyl-N1-(5-phospho-D-ribosyl)glycinamide + H+ + 5,6,7,8-Tetrahydrofolate in the cytosol. Phosphoribosylglycinamide formyltransferase (EC 2.1.2.2), encoded by bin_58_operams__22_7.
- ATP + N2-Formyl-N1-(5-phospho-D-ribosyl)glycinamide + L-Glutamine + H2O -> ADP + 2-(Formamido)-N1-(5-phospho-D-ribosyl)acetamidine + L-Glutamate + H+ + Phosphate in the cytosol. Phosphoribosylformylglycinamidine synthase (EC 6.3.5.3), encoded by bin_58_operams__5_43.
- ATP + 2-(Formamido)-N1-(5-phospho-D-ribosyl)acetamidine -> ADP + 5-amino-1-(5-phospho-D-ribosyl)imidazole + 2 H+ + Phosphate in the cytosol. Phosphoribosylaminoimidazole synthase (EC 6.3.3.1), encoded by bin_58_operams__22_8.
- L-Aspartate + Carbamoyl phosphate -> N-Carbamoyl-L-aspartate + H+ + Phosphate in the cytosol. Aspartate carbamoyltransferase (EC 2.1.3.2), encoded by bin_58_operams__24_23.
- (S)-Dihydroorotate + H2O <-> N-Carbamoyl-L-aspartate + H+ in the cytosol. Dihydroorotase (EC 3.5.2.3), encoded by bin_58_operams__1_94 or bin_58_operams__24_22.
- ATP + L-Glutamine + H2O + UTP -> ADP + CTP + L-Glutamate + 2 H+ + Phosphate in the cytosol. CTP synthase (glutamine) (EC 6.3.4.2), encoded by bin_58_operams__15_51.
- (S)-Dihydroorotate + Menaquinone 8 -> Menaquinol 8 + Orotate in the cytosol. Dihydroorotic acid (menaquinone-8), encoded by bin_58_operams__24_20 and bin_58_operams__24_21.
- Orotidine 5'-phosphate + Diphosphate <-> Orotate + 5-Phospho-alpha-D-ribose 1-diphosphate in the cytosol. Orotate phosphoribosyltransferase (EC 2.4.2.10), encoded by bin_58_operams__16_37.
- L-Glutamine + H2O + 5-Phospho-alpha-D-ribose 1-diphosphate -> L-Glutamate + Diphosphate + 5-Phospho-beta-D-ribosylamine in the cytosol. Glutamine phosphoribosyldiphosphate amidotransferase (EC 2.4.2.14), encoded by bin_58_operams__10_21 or bin_58_operams__22_9.
- ATP + Glycine + 5-Phospho-beta-D-ribosylamine <-> ADP + N1-(5-Phospho-D-ribosyl)glycinamide + H+ + Phosphate in the cytosol. Phosphoribosylglycinamide synthase (EC 6.3.4.13), encoded by bin_58_operams__22_5.
- (S)-Dihydroorotate + O2 -> Hydrogen peroxide + Orotate in the cytosol. Dihydoorotic acid dehydrogenase  irreversible (EC 1.3.99.11), encoded by bin_58_operams__24_20 and bin_58_operams__24_21.
- H2O + IMP + NAD+ -> H+ + NADH + Xanthosine 5'-phosphate in the cytosol. IMP dehydrogenase (EC 1.1.1.205), encoded by bin_58_operams__13_14 or bin_58_operams__22_23.
- ATP + Ammonium + Xanthosine 5'-phosphate -> AMP + GMP + 2 H+ + Diphosphate in the cytosol. GMP synthase (EC 6.3.5.2), encoded by bin_58_operams__5_40.
- DATP + GMP <-> DADP + GDP in the cytosol. Guanylate kinase  GMPdATP (EC 2.7.4.8), encoded by bin_58_operams__26_24.
- ATP + L-Glutamine + H2O + Xanthosine 5'-phosphate -> AMP + L-Glutamate + GMP + 2 H+ + Diphosphate in the cytosol. GMP synthase (EC 6.3.5.2), encoded by bin_58_operams__5_40.
- H+ + Orotidine 5'-phosphate -> CO2 + UMP in the cytosol. Orotidine-5'-phosphate decarboxylase (EC 4.1.1.23), encoded by bin_58_operams__13_34.
- 5-amino-1-(5-phospho-D-ribosyl)imidazole-4-carboxylate + L-Aspartate + ATP -> (S)-2-[5-Amino-1-(5-phospho-D-ribosyl)imidazole-4-carboxamido]succinate + ADP + H+ + Phosphate in the cytosol. Phosphoribosylaminoimidazolesuccinocarboxamide synthase (EC 6.3.2.6), encoded by bin_58_operams__7_55.

Subsystem: Purine and Pyrimidine Biosynthesis